A KEGG organism pathway
Organism: Alternaria alternata (Eukaryotes > Fungi > Ascomycetes > Dothideomycetes) (part 2 of 10)
Genes are placed on KEGG's reference pathway by orthology. The organism may not use every step.

Reaction sequence 10
(5) New starting compound: CDP <=> dCDP. dCDP + Thioredoxin disulfide + H2O <=> Thioredoxin + CDP (R02024, EC 1.17.4.1). Catalysed by ribonucleoside-diphosphate reductase subunit M1: CC77DRAFT_967266; ribonucleoside-diphosphate reductase subunit M2: CC77DRAFT_1048165.
(6) dCDP <=> dCTP. ATP + dCDP <=> ADP + dCTP (R02326, EC 2.7.4.6). Catalysed by nucleoside-diphosphate kinase: CC77DRAFT_1018450.
(7) New starting compound: UDP <=> dUDP. dUDP + Thioredoxin disulfide + H2O <=> Thioredoxin + UDP (R02018, EC 1.17.4.1). Catalysed by ribonucleoside-diphosphate reductase subunit M1: CC77DRAFT_967266; ribonucleoside-diphosphate reductase subunit M2: CC77DRAFT_1048165.
(8) dUDP <=> dUTP. ATP + dUDP <=> ADP + dUTP (R02331, EC 2.7.4.6). Catalysed by nucleoside-diphosphate kinase: CC77DRAFT_1018450.

Reaction sequence 11 (genes listed for only part of it)
(1) L-Methionine <=> S-Adenosyl-L-methionine. Orthophosphate + Diphosphate + S-Adenosyl-L-methionine <=> ATP + L-Methionine + H2O (R00177, EC 2.5.1.6). Catalysed by S-adenosylmethionine synthetase: CC77DRAFT_183768, CC77DRAFT_568645.
(2) S-Adenosyl-L-methionine <=> S-Adenosylmethioninamine. S-Adenosyl-L-methionine + H+ <=> S-Adenosylmethioninamine + CO2 (R00178, EC 4.1.1.50). Catalysed by S-adenosylmethionine decarboxylase: CC77DRAFT_1035713.
(3) S-Adenosylmethioninamine <=> 5'-Methylthioadenosine. S-Adenosylmethioninamine + Putrescine <=> 5'-Methylthioadenosine + Spermidine (R01920, EC 2.5.1.16). Catalysed by spermidine synthase: CC77DRAFT_1011227.
(4) 5'-Methylthioadenosine <=> 5-Methylthio-D-ribose. Reaction R01401. No gene is listed for this step.
(5) 5-Methylthio-D-ribose <=> S-Methyl-5-thio-D-ribose 1-phosphate. Reaction R04143. No gene is listed for this step.
- Alternative to steps 4-5: 5'-Methylthioadenosine <=> S-Methyl-5-thio-D-ribose 1-phosphate. 5'-Methylthioadenosine + Orthophosphate <=> Adenine + S-Methyl-5-thio-D-ribose 1-phosphate (R01402, EC 2.4.2.28). Catalysed by 5'-methylthioadenosine phosphorylase: CC77DRAFT_80532.
(6) S-Methyl-5-thio-D-ribose 1-phosphate <=> S-Methyl-5-thio-D-ribulose 1-phosphate (R04420, EC 5.3.1.23). Catalysed by methylthioribose-1-phosphate isomerase: CC77DRAFT_1020120.
(7) S-Methyl-5-thio-D-ribulose 1-phosphate <=> 2,3-Diketo-5-methylthiopentyl-1-phosphate. S-Methyl-5-thio-D-ribulose 1-phosphate <=> 2,3-Diketo-5-methylthiopentyl-1-phosphate + H2O (R07392, EC 4.2.1.109). Catalysed by methylthioribulose-1-phosphate dehydratase: CC77DRAFT_838071.
(8) 2,3-Diketo-5-methylthiopentyl-1-phosphate <=> 2-Hydroxy-3-keto-5-methylthiopentenyl-1-phosphate. Reaction R07393. No gene is listed for this step.
(9) 2-Hydroxy-3-keto-5-methylthiopentenyl-1-phosphate <=> 1,2-Dihydroxy-5-(methylthio)pent-1-en-3-one. Reaction R07394. No gene is listed for this step.
- Alternative to steps 8-9: 2,3-Diketo-5-methylthiopentyl-1-phosphate <=> 1,2-Dihydroxy-5-(methylthio)pent-1-en-3-one. 2,3-Diketo-5-methylthiopentyl-1-phosphate + H2O <=> 1,2-Dihydroxy-5-(methylthio)pent-1-en-3-one + Orthophosphate (R07395, EC 3.1.3.77). Catalysed by enolase-phosphatase E1: CC77DRAFT_949294.
(10) 1,2-Dihydroxy-5-(methylthio)pent-1-en-3-one <=> 4-Methylthio-2-oxobutanoic acid. 1,2-Dihydroxy-5-(methylthio)pent-1-en-3-one + Oxygen <=> 4-Methylthio-2-oxobutanoic acid + Formate (R07364, EC 1.13.11.54). Catalysed by 1,2-dihydroxy-3-keto-5-methylthiopentene dioxygenase: CC77DRAFT_140666.
(11) 4-Methylthio-2-oxobutanoic acid => L-Methionine. Reaction R07396 or R12507. No gene is listed for this step.

Reaction sequence 12
(1) Oxaloacetate + Acetyl-CoA <=> Citrate. Citrate + CoA <=> Acetyl-CoA + H2O + Oxaloacetate (R00351, EC 2.3.3.1, 2.3.3.5). Catalysed by citrate synthase: CC77DRAFT_1005031, CC77DRAFT_250650.
(2) Citrate <=> Isocitrate. Citrate <=> cis-Aconitate + H2O (R01325, EC 4.2.1.3). Catalysed by aconitate hydratase: CC77DRAFT_1016638, CC77DRAFT_930092. Then: Isocitrate <=> cis-Aconitate + H2O (R01900, EC 4.2.1.3). Catalysed by aconitate hydratase: CC77DRAFT_1016638, CC77DRAFT_930092. Alternatively: Citrate <=> Isocitrate (R01324, EC 4.2.1.3). Catalysed by aconitate hydratase: CC77DRAFT_1016638, CC77DRAFT_930092.
(3) Isocitrate <=> 2-Oxoglutarate. Isocitrate + NADP+ <=> Oxalosuccinate + NADPH + H+ (R01899, EC 1.1.1.42). Catalysed by isocitrate dehydrogenase: CC77DRAFT_1056855. Then: Oxalosuccinate <=> 2-Oxoglutarate + CO2 (R00268, EC 1.1.1.42). Catalysed by isocitrate dehydrogenase: CC77DRAFT_1056855. Alternatively: Isocitrate + NADP+ <=> 2-Oxoglutarate + CO2 + NADPH + H+ (R00267, EC 1.1.1.42). Catalysed by isocitrate dehydrogenase: CC77DRAFT_1056855. Alternatively: Isocitrate + NAD+ <=> 2-Oxoglutarate + CO2 + NADH + H+ (R00709, EC 1.1.1.41). Catalysed by isocitrate dehydrogenase (NAD+): CC77DRAFT_1020065, CC77DRAFT_1062539.

Reaction sequence 13
(1) Oxaloacetate <=> Phosphoenolpyruvate. ATP + Oxaloacetate <=> ADP + Phosphoenolpyruvate + CO2 (R00341, EC 4.1.1.49). Catalysed by phosphoenolpyruvate carboxykinase (ATP): CC77DRAFT_1021809.
(2) Phosphoenolpyruvate <=> 2-Phospho-D-glycerate. Reaction R00658 (CC77DRAFT_949988), as in step 9 of reaction sequence 7.
(3) 2-Phospho-D-glycerate <=> 3-Phospho-D-glycerate. Reaction R01518 (CC77DRAFT_1037772), as in step 8 of reaction sequence 7.
(4) 3-Phospho-D-glycerate <=> 3-Phospho-D-glyceroyl phosphate. Reaction R01512 (CC77DRAFT_1019187), as in step 7 of reaction sequence 7.
(5) 3-Phospho-D-glyceroyl phosphate <=> D-Glyceraldehyde 3-phosphate. Reaction R01061 (CC77DRAFT_1011328), as in step 6 of reaction sequence 7.
(6) D-Glyceraldehyde 3-phosphate <=> Glycerone phosphate. Reaction R01015 (CC77DRAFT_584027, CC77DRAFT_647838), as in step 5 of reaction sequence 7.
(7) Glycerone phosphate + D-Glyceraldehyde 3-phosphate <=> D-Fructose 1,6-bisphosphate. Reaction R01068 (CC77DRAFT_1017137, CC77DRAFT_436050, CC77DRAFT_563310), as in step 4 of reaction sequence 7.
(8) D-Fructose 1,6-bisphosphate <=> D-Fructose 6-phosphate. D-Fructose 1,6-bisphosphate + H2O <=> D-Fructose 6-phosphate + Orthophosphate (R00762, EC 3.1.3.11). Catalysed by fructose-1,6-bisphosphatase I: CC77DRAFT_1050261.

Reaction sequence 14
(1) Glycine <=> 5-Aminolevulinate. Succinyl-CoA + Glycine <=> 5-Aminolevulinate + CoA + CO2 (R00830, EC 2.3.1.37). Catalysed by 5-aminolevulinate synthase: CC77DRAFT_1021013.
(2) 5-Aminolevulinate <=> Porphobilinogen. 2 5-Aminolevulinate <=> Porphobilinogen + 2 H2O (R00036, EC 4.2.1.24). Catalysed by porphobilinogen synthase: CC77DRAFT_555251.
(3) Porphobilinogen <=> Hydroxymethylbilane. 4 Porphobilinogen + H2O <=> Hydroxymethylbilane + 4 Ammonia (R00084, EC 2.5.1.61). Catalysed by hydroxymethylbilane synthase: CC77DRAFT_1018015.
(4) Hydroxymethylbilane <=> Uroporphyrinogen III. Hydroxymethylbilane <=> Uroporphyrinogen III + H2O (R03165, EC 4.2.1.75). Catalysed by uroporphyrinogen-III synthase: CC77DRAFT_468041.
(5) Uroporphyrinogen III <=> Coproporphyrinogen III. Uroporphyrinogen III <=> Coproporphyrinogen III + 4 CO2 (R03197, EC 4.1.1.37). Catalysed by uroporphyrinogen decarboxylase: CC77DRAFT_1008148.
(6) Coproporphyrinogen III <=> Protoporphyrinogen IX. Coproporphyrinogen III + Oxygen <=> Protoporphyrinogen IX + 2 CO2 + 2 H2O (R03220, EC 1.3.3.3). Catalysed by coproporphyrinogen III oxidase: CC77DRAFT_941987.
(7) Protoporphyrinogen IX <=> Protoporphyrin. Protoporphyrinogen IX + 3 Oxygen <=> Protoporphyrin + 3 Hydrogen peroxide (R03222, EC 1.3.3.4). Catalysed by protoporphyrinogen/coproporphyrinogen III oxidase: CC77DRAFT_1093189.
(8) Protoporphyrin <=> Heme. Protoporphyrin + Fe2+ <=> Heme + 2 H+ (R00310, EC 4.98.1.1). Catalysed by protoporphyrin/coproporphyrin ferrochelatase: CC77DRAFT_1015378.

Reaction sequence 15
(1) L-Tryptophan <=> L-Formylkynurenine. L-Tryptophan + Oxygen <=> L-Formylkynurenine (R00678, EC 1.13.11.52). Catalysed by indoleamine 2,3-dioxygenase: CC77DRAFT_1023915, CC77DRAFT_123730.
(2) L-Formylkynurenine <=> L-Kynurenine. L-Formylkynurenine + H2O <=> Formate + L-Kynurenine (R01959, EC 3.5.1.9). Catalysed by kynurenine formamidase: CC77DRAFT_1059896.
(3) L-Kynurenine <=> 3-Hydroxy-L-kynurenine. L-Kynurenine + Oxygen + NADPH + H+ <=> 3-Hydroxy-L-kynurenine + NADP+ + H2O (R01960, EC 1.14.13.9). Catalysed by kynurenine 3-monooxygenase: CC77DRAFT_1027032.
(4) 3-Hydroxy-L-kynurenine <=> 3-Hydroxyanthranilate. 3-Hydroxy-L-kynurenine + H2O <=> 3-Hydroxyanthranilate + L-Alanine (R02668, EC 3.7.1.3). Catalysed by kynureninase: CC77DRAFT_1065023, CC77DRAFT_982447.
(5) 3-Hydroxyanthranilate <=> 2-Amino-3-carboxymuconate semialdehyde. 3-Hydroxyanthranilate + Oxygen <=> 2-Amino-3-carboxymuconate semialdehyde (R02665, EC 1.13.11.6). Catalysed by 3-hydroxyanthranilate 3,4-dioxygenase: CC77DRAFT_1039829.
(6) 2-Amino-3-carboxymuconate semialdehyde <=> Quinolinate. Quinolinate + H2O <=> 2-Amino-3-carboxymuconate semialdehyde (R04293). Non-enzymatic.
(7) Quinolinate <=> Nicotinate D-ribonucleotide. Nicotinate D-ribonucleotide + Diphosphate + CO2 <=> Quinolinate + 5-Phospho-alpha-D-ribose 1-diphosphate (R03348, EC 2.4.2.19). Catalysed by nicotinate-nucleotide pyrophosphorylase (carboxylating): CC77DRAFT_981151.
(8) Nicotinate D-ribonucleotide <=> Deamino-NAD+. ATP + Nicotinate D-ribonucleotide <=> Diphosphate + Deamino-NAD+ (R03005, EC 2.7.7.1, 2.7.7.18). Catalysed by nicotinamide mononucleotide adenylyltransferase: CC77DRAFT_1062926; nicotinamide-nucleotide adenylyltransferase: CC77DRAFT_1025548.
(9) Deamino-NAD+ <=> NAD+. ATP + Deamino-NAD+ + L-Glutamine + H2O <=> AMP + Diphosphate + NAD+ + L-Glutamate (R00257, EC 6.3.5.1). Catalysed by NAD+ synthase (glutamine-hydrolysing): CC77DRAFT_1040475.

Reaction sequence 16
(1) Phosphoenolpyruvate + D-Erythrose 4-phosphate <=> 2-Dehydro-3-deoxy-D-arabino-heptonate 7-phosphate. Phosphoenolpyruvate + D-Erythrose 4-phosphate + H2O <=> 2-Dehydro-3-deoxy-D-arabino-heptonate 7-phosphate + Orthophosphate (R01826, EC 2.5.1.54). Catalysed by 3-deoxy-7-phosphoheptulonate synthase: CC77DRAFT_1003890, CC77DRAFT_1008297, CC77DRAFT_624138.
(2) 2-Dehydro-3-deoxy-D-arabino-heptonate 7-phosphate <=> 3-Dehydroquinate. 2-Dehydro-3-deoxy-D-arabino-heptonate 7-phosphate <=> 3-Dehydroquinate + Orthophosphate (R03083, EC 4.2.3.4). Catalysed by 3-dehydroquinate synthase: CC77DRAFT_949959; pentafunctional AROM polypeptide: CC77DRAFT_1090647.
(3) 3-Dehydroquinate <=> 3-Dehydroshikimate. 3-Dehydroquinate <=> 3-Dehydroshikimate + H2O (R03084, EC 4.2.1.10). Catalysed by 3-dehydroquinate dehydratase I: CC77DRAFT_227552; 3-dehydroquinate dehydratase II: CC77DRAFT_1022646; pentafunctional AROM polypeptide: CC77DRAFT_1090647.
(4) 3-Dehydroshikimate <=> Shikimate. Shikimate + NADP+ <=> 3-Dehydroshikimate + NADPH + H+ (R02413, EC 1.1.1.25). Catalysed by pentafunctional AROM polypeptide: CC77DRAFT_1090647.
(5) Shikimate <=> Shikimate 3-phosphate. ATP + Shikimate <=> ADP + Shikimate 3-phosphate (R02412, EC 2.7.1.71). Catalysed by pentafunctional AROM polypeptide: CC77DRAFT_1090647.
(6) Shikimate 3-phosphate <=> 5-O-(1-Carboxyvinyl)-3-phosphoshikimate. Phosphoenolpyruvate + Shikimate 3-phosphate <=> Orthophosphate + 5-O-(1-Carboxyvinyl)-3-phosphoshikimate (R03460, EC 2.5.1.19). Catalysed by pentafunctional AROM polypeptide: CC77DRAFT_1090647.
(7) 5-O-(1-Carboxyvinyl)-3-phosphoshikimate <=> Chorismate. 5-O-(1-Carboxyvinyl)-3-phosphoshikimate <=> Chorismate + Orthophosphate (R01714, EC 4.2.3.5). Catalysed by chorismate synthase: CC77DRAFT_1022568.

Reaction sequence 17 (genes listed for only part of it)
(1) 4-Hydroxybenzoate + all-trans-Polyprenyl diphosphate <=> 4-Hydroxy-3-polyprenylbenzoate. all-trans-Polyprenyl diphosphate + 4-Hydroxybenzoate <=> 4-Hydroxy-3-polyprenylbenzoate + Diphosphate (R05000, EC 2.5.1.39). Catalysed by 4-hydroxybenzoate polyprenyltransferase: CC77DRAFT_1015951, CC77DRAFT_1022609.
(2) 4-Hydroxy-3-polyprenylbenzoate <=> 3,4-Dihydroxy-5-polyprenylbenzoate. 4-Hydroxy-3-polyprenylbenzoate + 2 Reduced [2Fe-2S] ferredoxin + Oxygen + 2 H+ <=> 3,4-Dihydroxy-5-polyprenylbenzoate + 2 Oxidized [2Fe-2S] ferredoxin + H2O (R08770, EC 1.14.15.45). Catalysed by 4-hydroxy-3-polyprenylbenzoate 5-hydroxylase / 2-methoxy-6-polyprenylphenol 4-hydroxylase: CC77DRAFT_933621.
(3) 3,4-Dihydroxy-5-polyprenylbenzoate <=> 3-Methoxy-4-hydroxy-5-polyprenylbenzoate. 3,4-Dihydroxy-5-polyprenylbenzoate + S-Adenosyl-L-methionine <=> 3-Methoxy-4-hydroxy-5-polyprenylbenzoate + S-Adenosyl-L-homocysteine (R08771, EC 2.1.1.114). Catalysed by polyprenyldihydroxybenzoate methyltransferase / 3-demethylubiquinol 3-O-methyltransferase: CC77DRAFT_1020257.
(4) 3-Methoxy-4-hydroxy-5-polyprenylbenzoate <=> 2-Polyprenyl-6-methoxyphenol. 3-Methoxy-4-hydroxy-5-polyprenylbenzoate <=> 2-Polyprenyl-6-methoxyphenol + CO2 (R08772, EC 4.1.1.130). Catalysed by 4-hydroxy-3-methoxy-5-polyprenylbenzoate decarboxylase: CC77DRAFT_1003776.
(5) 2-Polyprenyl-6-methoxyphenol <=> 2-Methoxy-6-all-trans-polyprenyl-1,4-benzoquinol. 2-Polyprenyl-6-methoxyphenol + 2 Reduced [2Fe-2S] ferredoxin + Oxygen + 2 H+ <=> 2-Methoxy-6-all-trans-polyprenyl-1,4-benzoquinol + 2 Oxidized [2Fe-2S] ferredoxin + H2O (R13426, EC 1.14.15.46). Catalysed by 4-hydroxy-3-polyprenylbenzoate 5-hydroxylase / 2-methoxy-6-polyprenylphenol 4-hydroxylase: CC77DRAFT_933621.
(6) 2-Methoxy-6-all-trans-polyprenyl-1,4-benzoquinol <=> 5-Methoxy-2-methyl-3-(all-trans-polyprenyl)benzene-1,4-diol. S-Adenosyl-L-methionine + 2-Methoxy-6-all-trans-polyprenyl-1,4-benzoquinol <=> S-Adenosyl-L-homocysteine + 5-Methoxy-2-methyl-3-(all-trans-polyprenyl)benzene-1,4-diol (R09737, EC 2.1.1.201). Catalysed by 2-methoxy-6-polyprenyl-1,4-benzoquinol methylase: CC77DRAFT_989103.
(7) 5-Methoxy-2-methyl-3-(all-trans-polyprenyl)benzene-1,4-diol => 2-Polyprenyl-3-methyl-6-methoxy-1,4-benzoquinone. Reaction R13456. No gene is listed for this step.
(8) 2-Polyprenyl-3-methyl-6-methoxy-1,4-benzoquinone <=> 2-Polyprenyl-3-methyl-5-hydroxy-6-methoxy-1,4-benzoquinone. 2-Polyprenyl-3-methyl-6-methoxy-1,4-benzoquinone + NADH + Oxygen <=> 2-Polyprenyl-3-methyl-5-hydroxy-6-methoxy-1,4-benzoquinone + NAD+ + H2O (R13408, EC 1.14.13.253). Catalysed by 3-demethoxyubiquinone 3-hydroxylase (NADH): CC77DRAFT_1024600.
(9) 2-Polyprenyl-3-methyl-5-hydroxy-6-methoxy-1,4-benzoquinone <=> Ubiquinone. 2-Polyprenyl-3-methyl-5-hydroxy-6-methoxy-1,4-benzoquinone + S-Adenosyl-L-methionine <=> Ubiquinone + S-Adenosyl-L-homocysteine (R08781, EC 2.1.1.64). Catalysed by polyprenyldihydroxybenzoate methyltransferase / 3-demethylubiquinol 3-O-methyltransferase: CC77DRAFT_1020257.

Reaction sequence 18
(1) L-Glutamate <=> N-Acetyl-L-glutamate. Acetyl-CoA + L-Glutamate <=> CoA + N-Acetyl-L-glutamate (R00259, EC 2.3.1.1). Catalysed by amino-acid N-acetyltransferase: CC77DRAFT_1016965; glutamate N-acetyltransferase / amino-acid N-acetyltransferase: CC77DRAFT_860390.
(2) N-Acetyl-L-glutamate <=> N-Acetyl-L-glutamate 5-phosphate. ATP + N-Acetyl-L-glutamate <=> ADP + N-Acetyl-L-glutamate 5-phosphate (R02649, EC 2.7.2.8). Catalysed by N-acetyl-gamma-glutamyl-phosphate reductase / acetylglutamate kinase: CC77DRAFT_1044017.
(3) N-Acetyl-L-glutamate 5-phosphate <=> N-Acetyl-L-glutamate 5-semialdehyde. N-Acetyl-L-glutamate 5-semialdehyde + Orthophosphate + NADP+ <=> N-Acetyl-L-glutamate 5-phosphate + NADPH + H+ (R03443, EC 1.2.1.38). Catalysed by N-acetyl-gamma-glutamyl-phosphate reductase / acetylglutamate kinase: CC77DRAFT_1044017.
(4) N-Acetyl-L-glutamate 5-semialdehyde <=> N-Acetylornithine. N-Acetylornithine + 2-Oxoglutarate <=> N-Acetyl-L-glutamate 5-semialdehyde + L-Glutamate (R02283, EC 2.6.1.11). Catalysed by acetylornithine aminotransferase: CC77DRAFT_980399.
(5) N-Acetylornithine <=> L-Ornithine. N-Acetylornithine + H2O <=> Acetate + L-Ornithine (R00669, EC 3.5.1.16). Catalysed by acetylornithine deacetylase: CC77DRAFT_1019814, CC77DRAFT_544456. Alternatively: N-Acetylornithine + L-Glutamate <=> L-Ornithine + N-Acetyl-L-glutamate (R02282, EC 2.3.1.35). Catalysed by glutamate N-acetyltransferase / amino-acid N-acetyltransferase: CC77DRAFT_860390.

Reaction sequence 19
(1) L-Tyrosine <=> 3-(4-Hydroxyphenyl)pyruvate. L-Tyrosine + 2-Oxoglutarate <=> 3-(4-Hydroxyphenyl)pyruvate + L-Glutamate (R00734, EC 2.6.1.1, 2.6.1.5, 2.6.1.57, 2.6.1.9). Catalysed by histidinol-phosphate aminotransferase: CC77DRAFT_1031893, CC77DRAFT_1061284; aromatic amino acid aminotransferase I / 2-aminoadipate transaminase: CC77DRAFT_1049425; aspartate aminotransferase, cytoplasmic: CC77DRAFT_629950; aspartate aminotransferase, mitochondrial: CC77DRAFT_1066078. Alternatively: L-Tyrosine + H2O + Oxygen <=> 3-(4-Hydroxyphenyl)pyruvate + Ammonia + Hydrogen peroxide (R00729, EC 1.4.3.2). Catalysed by L-amino-acid oxidase: CC77DRAFT_1022276.
(2) 3-(4-Hydroxyphenyl)pyruvate <=> Homogentisate. 3-(4-Hydroxyphenyl)pyruvate + Oxygen <=> Homogentisate + CO2 (R02521, EC 1.13.11.27). Catalysed by 4-hydroxyphenylpyruvate dioxygenase: CC77DRAFT_950966.
(3) Homogentisate <=> 4-Maleylacetoacetate. Homogentisate + Oxygen <=> 4-Maleylacetoacetate (R02519, EC 1.13.11.5). Catalysed by homogentisate 1,2-dioxygenase: CC77DRAFT_1043610, CC77DRAFT_1067544, CC77DRAFT_932428.
(4) 4-Maleylacetoacetate <=> 4-Fumarylacetoacetate (R03181, EC 5.2.1.2). Catalysed by maleylacetoacetate isomerase: CC77DRAFT_973265.
(5) 4-Fumarylacetoacetate <=> Acetoacetate + Fumarate. Acetoacetate + Fumarate <=> 4-Fumarylacetoacetate + H2O (R01364, EC 3.7.1.2). Catalysed by fumarylacetoacetase: CC77DRAFT_1019048, CC77DRAFT_59262.

Reaction sequence 20
(1) Acetyl-CoA + Oxaloacetate <=> Citrate. Reaction R00351 (CC77DRAFT_1005031, CC77DRAFT_250650), as in step 1 of reaction sequence 12.
(2) Citrate <=> cis-Aconitate. Reaction R01325 (CC77DRAFT_1016638, CC77DRAFT_930092), as in step 2 of reaction sequence 12.
(3) cis-Aconitate <=> Isocitrate. Reaction R01900 (CC77DRAFT_1016638, CC77DRAFT_930092), as in step 2 of reaction sequence 12.
(4) Isocitrate <=> Glyoxylate. Isocitrate <=> Succinate + Glyoxylate (R00479, EC 4.1.3.1). Catalysed by isocitrate/methylisocitrate lyase: CC77DRAFT_926396, CC77DRAFT_926519, CC77DRAFT_931413.
(5) Acetyl-CoA + Glyoxylate <=> (S)-Malate. (S)-Malate + CoA <=> Acetyl-CoA + H2O + Glyoxylate (R00472, EC 2.3.3.9). Catalysed by malate synthase: CC77DRAFT_1056777.
(6) (S)-Malate <=> Oxaloacetate. (S)-Malate + NAD+ <=> Oxaloacetate + NADH + H+ (R00342, EC 1.1.1.37). Catalysed by malate dehydrogenase: CC77DRAFT_936963, CC77DRAFT_938580.

Reaction sequence 21
(1) Propanoyl-CoA <=> Propenoyl-CoA. Propanoyl-CoA + Oxygen <=> Propenoyl-CoA + Hydrogen peroxide (R12356, EC 1.3.3.6). Catalysed by acyl-CoA oxidase: CC77DRAFT_1054708, CC77DRAFT_1067621, CC77DRAFT_677957.
(2) Propenoyl-CoA <=> 3-Hydroxypropionyl-CoA. 3-Hydroxypropionyl-CoA <=> Propenoyl-CoA + H2O (R03045, EC 4.2.1.17, 4.2.1.-). Catalysed by enoyl-CoA hydratase: CC77DRAFT_1034282; multifunctional beta-oxidation protein: CC77DRAFT_1025219, CC77DRAFT_983296.
(3) 3-Hydroxypropionyl-CoA <=> 3-Hydroxypropanoate. 3-Hydroxypropanoate + CoA <=> 3-Hydroxypropionyl-CoA + H2O (R03158, EC 3.1.2.4). Catalysed by 3-hydroxyisobutyryl-CoA hydrolase: CC77DRAFT_958271.
(4) 3-Hydroxypropanoate <=> 3-Oxopropanoate. 3-Hydroxypropanoate + NAD+ <=> 3-Oxopropanoate + NADH + H+ (R01608, EC 1.1.1.59). Catalysed by 3-hydroxyisobutyrate/3-hydroxypropionate dehydrogenase: CC77DRAFT_1020606, CC77DRAFT_1046659, CC77DRAFT_317829, CC77DRAFT_971877.
(5) 3-Oxopropanoate <=> Acetyl-CoA. 3-Oxopropanoate + CoA + NAD+ <=> Acetyl-CoA + CO2 + NADH + H+ (R00705, EC 1.2.1.18, 1.2.1.27). Catalysed by malonate-semialdehyde dehydrogenase (acetylating) / methylmalonate-semialdehyde dehydrogenase: CC77DRAFT_945436. Alternatively: 3-Oxopropanoate + CoA + NADP+ <=> Acetyl-CoA + CO2 + NADPH + H+ (R00706, EC 1.2.1.18). Catalysed by malonate-semialdehyde dehydrogenase (acetylating) / methylmalonate-semialdehyde dehydrogenase: CC77DRAFT_945436.

Reaction sequence 22 (genes listed for only part of it)
(1) Acetyl-CoA <=> Acetoacetyl-CoA. 2 Acetyl-CoA <=> CoA + Acetoacetyl-CoA (R00238, EC 2.3.1.16, 2.3.1.9). Catalysed by acetyl-CoA C-acetyltransferase: CC77DRAFT_1061268, CC77DRAFT_807065; acetyl-CoA acyltransferase 1: CC77DRAFT_1021580.
(2) Acetoacetyl-CoA + Acetyl-CoA <=> (S)-3-Hydroxy-3-methylglutaryl-CoA. (S)-3-Hydroxy-3-methylglutaryl-CoA + CoA <=> Acetyl-CoA + H2O + Acetoacetyl-CoA (R01978, EC 2.3.3.10). Catalysed by hydroxymethylglutaryl-CoA synthase: CC77DRAFT_1017717.
(3) (S)-3-Hydroxy-3-methylglutaryl-CoA <=> (R)-Mevalonate. Reaction R02082. No gene is listed for this step.
(4) (R)-Mevalonate <=> (R)-5-Phosphomevalonate. ATP + (R)-Mevalonate <=> ADP + (R)-5-Phosphomevalonate (R02245, EC 2.7.1.36). Catalysed by mevalonate kinase: CC77DRAFT_1019990.
(5) (R)-5-Phosphomevalonate <=> (R)-5-Diphosphomevalonate. ATP + (R)-5-Phosphomevalonate <=> ADP + (R)-5-Diphosphomevalonate (R03245, EC 2.7.4.2). Catalysed by phosphomevalonate kinase: CC77DRAFT_985925.
(6) (R)-5-Diphosphomevalonate <=> Isopentenyl diphosphate. ATP + (R)-5-Diphosphomevalonate <=> ADP + Orthophosphate + Isopentenyl diphosphate + CO2 (R01121, EC 4.1.1.33). Catalysed by diphosphomevalonate decarboxylase: CC77DRAFT_1022328.
(7) Isopentenyl diphosphate <=> Dimethylallyl diphosphate (R01123, EC 5.3.3.2). Catalysed by isopentenyl-diphosphate Delta-isomerase: CC77DRAFT_1063791.

Reaction sequence 23 (genes listed for only part of it)
(1) Geranylgeranyl diphosphate <=> Prephytoene diphosphate. 2 Geranylgeranyl diphosphate <=> Diphosphate + Prephytoene diphosphate (R02065, EC 2.5.1.32). Catalysed by 15-cis-phytoene synthase / lycopene beta-cyclase: CC77DRAFT_1026898.
(2) Prephytoene diphosphate <=> 15-cis-Phytoene. Prephytoene diphosphate <=> Diphosphate + 15-cis-Phytoene (R04218, EC 2.5.1.32). Catalysed by 15-cis-phytoene synthase / lycopene beta-cyclase: CC77DRAFT_1026898.
(3) 15-cis-Phytoene <=> 15,9'-dicis-Phytofluene. Reaction R09653. No gene is listed for this step.
(4) 15,9'-dicis-Phytofluene <=> 9,15,9'-tricis-zeta-Carotene. Reaction R09654. No gene is listed for this step.
(5) 9,15,9'-tricis-zeta-Carotene <=> 9,9'-dicis-zeta-Carotene. Reaction R09655. No gene is listed for this step.
(6) 9,9'-dicis-zeta-Carotene <=> 7,9,9'-tricis-Neurosporene. Reaction R09656. No gene is listed for this step.
(7) 7,9,9'-tricis-Neurosporene <=> 7,9,7',9'-tetracis-Lycopene. Reaction R09658. No gene is listed for this step.
(8) 7,9,7',9'-tetracis-Lycopene <=> Lycopene. Reaction R07512. No gene is listed for this step.
(9) From the product of step 2: 15-cis-Phytoene <=> all-trans-Phytofluene. 15-cis-Phytoene + Acceptor <=> all-trans-Phytofluene + Reduced acceptor (R09692, EC 1.3.99.30). Catalysed by phytoene desaturase (3,4-didehydrolycopene-forming): CC77DRAFT_951686.
(10) all-trans-Phytofluene <=> all-trans-zeta-Carotene. all-trans-Phytofluene + Acceptor <=> all-trans-zeta-Carotene + Reduced acceptor (R04787, EC 1.3.99.30). Catalysed by phytoene desaturase (3,4-didehydrolycopene-forming): CC77DRAFT_951686.
(11) all-trans-zeta-Carotene <=> all-trans-Neurosporene. all-trans-zeta-Carotene + Reduced acceptor + Oxygen <=> all-trans-Neurosporene + 2 H2O + Acceptor (R04798, EC 1.3.99.30). Catalysed by phytoene desaturase (3,4-didehydrolycopene-forming): CC77DRAFT_951686.
(12) all-trans-Neurosporene <=> Lycopene. all-trans-Neurosporene + Reduced acceptor + Oxygen <=> Lycopene + Acceptor + 2 H2O (R04800, EC 1.3.99.30). Catalysed by phytoene desaturase (3,4-didehydrolycopene-forming): CC77DRAFT_951686.

Reaction sequence 24
(1) UDP <=> dUDP. Reaction R02018 (CC77DRAFT_967266, CC77DRAFT_1048165), as in step 7 of reaction sequence 10.
(2) dUDP <=> dUTP. Reaction R02331 (CC77DRAFT_1018450), as in step 8 of reaction sequence 10.
(3) dUTP <=> dUMP. dUTP + H2O <=> dUMP + Diphosphate (R02100, EC 3.6.1.23). Catalysed by dUTP diphosphatase: CC77DRAFT_404482.
(4) dUMP <=> dTMP. dUMP + 5,10-Methylenetetrahydrofolate <=> Dihydrofolate + dTMP (R02101, EC 2.1.1.45). Catalysed by thymidylate synthase: CC77DRAFT_1017688.
(5) dTMP <=> dTDP. ATP + dTMP <=> ADP + dTDP (R02094, EC 2.7.4.9). Catalysed by dTMP kinase: CC77DRAFT_1048599.
(6) dTDP <=> dTTP. ATP + dTDP <=> ADP + dTTP (R02093, EC 2.7.4.6). Catalysed by nucleoside-diphosphate kinase: CC77DRAFT_1018450.

Reaction sequence 25
(1) IMP <=> Xanthosine 5'-phosphate. IMP + NAD+ + H2O <=> Xanthosine 5'-phosphate + NADH + H+ (R01130, EC 1.1.1.205). Catalysed by IMP dehydrogenase: CC77DRAFT_942759.
(2) Xanthosine 5'-phosphate <=> GMP. ATP + Xanthosine 5'-phosphate + Ammonia <=> AMP + Diphosphate + GMP (R01230, EC 6.3.5.2). Catalysed by GMP synthase (glutamine-hydrolysing): CC77DRAFT_989978. Alternatively: ATP + Xanthosine 5'-phosphate + L-Glutamine + H2O <=> AMP + Diphosphate + GMP + L-Glutamate (R01231, EC 6.3.5.2). Catalysed by GMP synthase (glutamine-hydrolysing): CC77DRAFT_989978.
(3) GMP <=> GDP. ATP + GMP <=> ADP + GDP (R00332, EC 2.7.4.8). Catalysed by guanylate kinase: CC77DRAFT_1010725.
(4) GDP <=> GTP. ATP + GDP <=> ADP + GTP (R00330, EC 2.7.4.6). Catalysed by nucleoside-diphosphate kinase: CC77DRAFT_1018450.

Reaction sequence 26
(1) UMP <=> UDP. ATP + UMP <=> ADP + UDP (R00158, EC 2.7.4.14). Catalysed by UMP-CMP kinase: CC77DRAFT_1057038, CC77DRAFT_987803.
(2) UDP <=> UTP. ATP + UDP <=> ADP + UTP (R00156, EC 2.7.4.6). Catalysed by nucleoside-diphosphate kinase: CC77DRAFT_1018450.
(3) UTP <=> CTP. ATP + UTP + Ammonia <=> ADP + Orthophosphate + CTP (R00571, EC 6.3.4.2). Catalysed by CTP synthase: CC77DRAFT_1015587. Alternatively: ATP + UTP + L-Glutamine + H2O <=> ADP + Orthophosphate + CTP + L-Glutamate (R00573, EC 6.3.4.2). Catalysed by CTP synthase: CC77DRAFT_1015587.
(4) CTP <=> CDP. ATP + CDP <=> ADP + CTP (R00570, EC 2.7.4.6). Catalysed by nucleoside-diphosphate kinase: CC77DRAFT_1018450.

Reaction sequence 27
(1) Tetrahydrofolate <=> 5,10-Methylenetetrahydrofolate. 5,10-Methylenetetrahydrofolate + Glycine + H2O <=> Tetrahydrofolate + L-Serine (R00945, EC 2.1.2.1). Catalysed by glycine hydroxymethyltransferase: CC77DRAFT_1038205, CC77DRAFT_996946.
(2) 5,10-Methylenetetrahydrofolate <=> 5,10-Methenyltetrahydrofolate. 5,10-Methylenetetrahydrofolate + NADP+ <=> 5,10-Methenyltetrahydrofolate + NADPH (R01220, EC 1.5.1.5). Catalysed by methylenetetrahydrofolate dehydrogenase (NADP+) / methenyltetrahydrofolate cyclohydrolase / formyltetrahydrofolate synthetase: CC77DRAFT_926730. Alternatively: 5,10-Methylenetetrahydrofolate + NAD+ <=> 5,10-Methenyltetrahydrofolate + NADH (R01218, EC 1.5.1.15). Catalysed by methylenetetrahydrofolate dehydrogenase (NAD+): CC77DRAFT_1025266.
(3) 5,10-Methenyltetrahydrofolate <=> 10-Formyltetrahydrofolate. 5,10-Methenyltetrahydrofolate + H2O <=> 10-Formyltetrahydrofolate + H+ (R01655, EC 3.5.4.9). Catalysed by methylenetetrahydrofolate dehydrogenase (NADP+) / methenyltetrahydrofolate cyclohydrolase / formyltetrahydrofolate synthetase: CC77DRAFT_926730.
(4) 10-Formyltetrahydrofolate <=> Tetrahydrofolate. Tetrahydrofolate + Formate + ATP <=> ADP + Orthophosphate + 10-Formyltetrahydrofolate (R00943, EC 6.3.4.3). Catalysed by methylenetetrahydrofolate dehydrogenase (NADP+) / methenyltetrahydrofolate cyclohydrolase / formyltetrahydrofolate synthetase: CC77DRAFT_926730.

Reaction sequence 28
(1) Pimeloyl-[acyl-carrier protein] <=> 8-Amino-7-oxononanoate. Pimeloyl-[acyl-carrier protein] + L-Alanine <=> 8-Amino-7-oxononanoate + Acyl-carrier protein + CO2 (R10124, EC 2.3.1.47). Catalysed by 8-amino-7-oxononanoate synthase: CC77DRAFT_930598, CC77DRAFT_938903.
(2) New starting compound: Pimeloyl-CoA <=> 8-Amino-7-oxononanoate. Pimeloyl-CoA + L-Alanine <=> 8-Amino-7-oxononanoate + CoA + CO2 (R03210, EC 2.3.1.47). Catalysed by 8-amino-7-oxononanoate synthase: CC77DRAFT_930598, CC77DRAFT_938903.
(3) 8-Amino-7-oxononanoate <=> 7,8-Diaminononanoate. S-Adenosyl-L-methionine + 8-Amino-7-oxononanoate <=> S-Adenosyl-4-methylthio-2-oxobutanoate + 7,8-Diaminononanoate (R03231, EC 2.6.1.62). Catalysed by bifunctional dethiobiotin synthetase / spermidine---8-amino-7-oxononanoate transaminase: CC77DRAFT_983495.
(4) 7,8-Diaminononanoate <=> Dethiobiotin. ATP + 7,8-Diaminononanoate + CO2 <=> ADP + Orthophosphate + Dethiobiotin (R03182, EC 6.3.3.3). Catalysed by bifunctional dethiobiotin synthetase / spermidine---8-amino-7-oxononanoate transaminase: CC77DRAFT_983495.
(5) Dethiobiotin <=> Biotin. Dethiobiotin + Sulfur donor + 2 S-Adenosyl-L-methionine + 2 e- + 2 H+ <=> Biotin + 2 L-Methionine + 2 5'-Deoxyadenosine (R01078, EC 2.8.1.6). Catalysed by biotin synthase: CC77DRAFT_678704.

Reaction sequence 29
(1) Palmitoyl-CoA <=> 3-Dehydrosphinganine. Palmitoyl-CoA + L-Serine <=> 3-Dehydrosphinganine + CoA + CO2 (R01281, EC 2.3.1.50). Catalysed by serine palmitoyltransferase: CC77DRAFT_949724, CC77DRAFT_954911.
(2) 3-Dehydrosphinganine <=> Sphinganine. Sphinganine + NADP+ <=> 3-Dehydrosphinganine + NADPH + H+ (R02978, EC 1.1.1.102). Catalysed by 3-dehydrosphinganine reductase: CC77DRAFT_1014774.
(3) Sphinganine <=> Dihydroceramide. Acyl-CoA + Sphinganine <=> CoA + Dihydroceramide (R06517, EC 2.3.1.297). Catalysed by very-long-chain ceramide synthase: CC77DRAFT_1023491, CC77DRAFT_944241.
(4) Dihydroceramide <=> N-Acylsphingosine. Dihydroceramide + 2 Ferrocytochrome b5 + Oxygen + 2 H+ <=> N-Acylsphingosine + 2 Ferricytochrome b5 + 2 H2O (R06519, EC 1.14.19.17). Catalysed by sphingolipid 4-desaturase/C4-monooxygenase: CC77DRAFT_1063500.
(5) N-Acylsphingosine <=> Sphingosine. N-Acylsphingosine + H2O <=> Fatty acid + Sphingosine (R01494, EC 3.5.1.23). Catalysed by neutral ceramidase: CC77DRAFT_926244.

Reaction sequence 30
(1) D-Galacturonate <=> L-Galactonate. L-Galactonate + NADP+ <=> D-Galacturonate + NADPH + H+ (R07676, EC 1.1.1.365, 1.1.1.-). Catalysed by D-galacturonate reductase: CC77DRAFT_687379; D-galacturonate reductase: CC77DRAFT_451953. Alternatively: L-Galactonate + NAD+ <=> D-Galacturonate + NADH + H+ (R10565, EC 1.1.1.-). Catalysed by D-galacturonate reductase: CC77DRAFT_687379.
(2) L-Galactonate <=> 2-Dehydro-3-deoxy-L-galactonate. L-Galactonate <=> 2-Dehydro-3-deoxy-L-galactonate + H2O (R10532, EC 4.2.1.146). Catalysed by L-galactonate dehydratase: CC77DRAFT_1017550.
(3) 2-Dehydro-3-deoxy-L-galactonate <=> L-Glyceraldehyde. 2-Dehydro-3-deoxy-L-galactonate <=> Pyruvate + L-Glyceraldehyde (R10550, EC 4.1.2.54). Catalysed by L-threo-3-deoxy-hexylosonate aldolase: CC77DRAFT_687369.
(4) L-Glyceraldehyde <=> Glycerol. L-Glyceraldehyde + NADPH + H+ <=> Glycerol + NADP+ (R10563, EC 1.1.1.372). Catalysed by L-glyceraldehyde reductase: CC77DRAFT_1057777, CC77DRAFT_443074.

Reaction sequence 31
(1) (Glc)3 (GlcNAc)2 (Man)9 (Asn)1 <=> (Glc)2 (GlcNAc)2 (Man)9 (Asn)1. H2O + G00009 <=> beta-D-Glucose + G00171 (R05979, EC 3.2.1.106). Catalysed by mannosyl-oligosaccharide glucosidase: CC77DRAFT_940352, CC77DRAFT_950947.
(2) (Glc)2 (GlcNAc)2 (Man)9 (Asn)1 <=> (Glc)1 (GlcNAc)2 (Man)9 (Asn)1. H2O + G00171 <=> D-Glucose + G00010 (R05980, EC 3.2.1.207). Catalysed by mannosyl-oligosaccharide alpha-1,3-glucosidase: CC77DRAFT_958571.
(3) (Glc)1 (GlcNAc)2 (Man)9 (Asn)1 <=> (GlcNAc)2 (Man)9 (Asn)1. H2O + G00010 <=> D-Glucose + G00011 (R05981, EC 3.2.1.207). Catalysed by mannosyl-oligosaccharide alpha-1,3-glucosidase: CC77DRAFT_958571.
(4) (GlcNAc)2 (Man)9 (Asn)1 <=> (GlcNAc)2 (Man)8 (Asn)1. H2O + G00011 <=> D-Mannose + G10694 (R06722, EC 3.2.1.209). Catalysed by endoplasmic reticulum Man9GlcNAc2 1,2-alpha-mannosidase: CC77DRAFT_988245.
(5) (GlcNAc)2 (Man)8 (Asn)1 <=> (GlcNAc)2 (Man)5 (Asn)1. G10694 + 3 H2O <=> G00012 + 3 D-Mannose (R12479, EC 3.2.1.113). Catalysed by mannosyl-oligosaccharide alpha-1,2-mannosidase: CC77DRAFT_1004483, CC77DRAFT_1006269, CC77DRAFT_1017702, CC77DRAFT_1019073, CC77DRAFT_1037147, CC77DRAFT_1091653, CC77DRAFT_684778, CC77DRAFT_928498.

Reaction sequence 32
(1) GMP <=> Guanosine. GMP + H2O <=> Guanosine + Orthophosphate (R01227, EC 3.1.3.5). Catalysed by 5'/3'-nucleotidase: CC77DRAFT_1033082.

The pathway described above: Metabolic pathways - Alternaria alternata
KEGG pathway aalt01100
